Cardiolipin Biosynthesis CL(i-15:0/a-17:0/i-20:0/i-22:0) (SMP0422566)

Organism: Mus musculus
Category: Metabolite Pathway / Metabolic

Summary
Cardiolipin (CL) is an important component of the inner mitochondrial membrane where it constitutes about 20% of the total lipid composition. It is essential for the optimal function of numerous enzymes that are involved in mitochondrial energy metabolism (Wikipedia). Cardiolipin biosynthesis occurs mainly in the mitochondria, but there also exists an alternative synthesis route for CDP-diacylglycerol that takes place in the endoplasmic reticulum. This second route may supplement this pathway. All membrane-localized enzymes are coloured dark green in the image. First, dihydroxyacetone phosphate (or glycerone phosphate) from glycolysis is used by the cytosolic enzyme glycerol-3-phosphate dehydrogenase [NAD(+)] to synthesize sn-glycerol 3-phosphate. Second, the mitochondrial outer membrane enzyme glycerol-3-phosphate acyltransferase esterifies an acyl-group to the sn-1 position of sn-glycerol 3-phosphate to form 1-acyl-sn-glycerol 3-phosphate (lysophosphatidic acid or LPA). Third, the enzyme 1-acyl-sn-glycerol-3-phosphate acyltransferase converts LPA into phosphatidic acid (PA or 1,2-diacyl-sn-glycerol 3-phosphate) by esterifying an acyl-group to the sn-2 position of the glycerol backbone. PA is then transferred to the inner mitochondrial membrane to continue cardiolipin synthesis. Fourth, magnesium-dependent phosphatidate cytidylyltransferase catalyzes the conversion of PA into CDP-diacylglycerol. Fifth, CDP-diacylglycerol--glycerol-3-phosphate 3-phosphatidyltransferase synthesizes phosphatidylglycerophosphate (PGP). Sixth, phosphatidylglycerophosphatase and protein-tyrosine phosphatase dephosphorylates PGP to form phosphatidylglycerol (PG). Last, cardiolipin synthase catalyzes the synthesis of cardiolipin by transferring a phosphatidyl group from a second CDP-diacylglycerol to PG. It requires a divalent metal cation cofactor.

References
PMID 3027100, PMID 3755721, PMID 3015943, PMID 1721057, PMID 16682971, PMID 16141072